One subsystem of PlantCoreMetabolism v2.0.0 (cropsinsilico/tissue-specific-FBA-models), a genome-scale metabolic model of an organism or community that the file does not name: 8 reactions.

1. NADH-DEHYDROG-A-RXN:NADH dehydrogenase (ubiquinone), EC 1.6.5.3
   5 H+ [mitochondrion] + UBIQUINONE [mitochondrion innermembrane interacting with cristal space] + NADH [mitochondrion] -> NAD [mitochondrion] + 4 H+ [mitochondrial intermembrane space] + UBIQUINOL [mitochondrion innermembrane interacting with cristal space]

2. NADH-DEHYDROG-A-RXN:NADH dehydrogenase (ubiquinone), EC 1.6.5.3
   UBIQUINONE [mitochondrion innermembrane interacting with inter membrane space] + NADH [mitochondrion] + 5 H+ [mitochondrion] -> 4 H+ [cytoplasm] + NAD [mitochondrion] + UBIQUINOL [mitochondrion innermembrane interacting with inter membrane space]

3. SUCCINATE-DEHYDROGENASE-UBIQUINONE-RXN:Succinate dehydrogenase (ubiquinone), EC 1.3.5.1
   Succinate [mitochondrion] + UBIQUINONE [mitochondrion innermembrane interacting with cristal space] -> UBIQUINOL [mitochondrion innermembrane interacting with cristal space] + Fumarate [mitochondrion]

4. SUCCINATE-DEHYDROGENASE-UBIQUINONE-RXN:Succinate dehydrogenase (ubiquinone), EC 1.3.5.1
   UBIQUINONE [mitochondrion innermembrane interacting with inter membrane space] + Succinate [mitochondrion] -> Fumarate [mitochondrion] + UBIQUINOL [mitochondrion innermembrane interacting with inter membrane space]

5. CYTOCHROME-C-OXIDASE-RXN:Cytochrome-c oxidase, EC 1.9.3.1
   4 Cytochromes C Reduced [mitochondrion innermembrane interacting with inter membrane space] + 8 H+ [mitochondrion] + OXYGEN-MOLECULE [mitochondrion] -> 2 H2O [mitochondrion] + 4 H+ [cytoplasm] + 4 Cytochromes C Oxidized [mitochondrion innermembrane interacting with inter membrane space]

6. 1.10.2.2-RXN:Ubiquinol--cytochrome c reductase
   2 H+ [mitochondrion] + UBIQUINOL [mitochondrion innermembrane interacting with inter membrane space] + 2 Cytochromes C Oxidized [mitochondrion innermembrane interacting with inter membrane space] -> 2 Cytochromes C Reduced [mitochondrion innermembrane interacting with inter membrane space] + UBIQUINONE [mitochondrion innermembrane interacting with inter membrane space] + 4 H+ [cytoplasm]

7. CYTOCHROME-C-OXIDASE-RXN:Cytochrome-c oxidase, EC 1.9.3.1
   8 H+ [mitochondrion] + 4 Cytochromes C Reduced [mitochondrion innermembrane interacting with cristal space] + OXYGEN-MOLECULE [mitochondrion] -> 2 H2O [mitochondrion] + 4 Cytochromes C Oxidized [mitochondrion innermembrane interacting with cristal space] + 4 H+ [mitochondrial intermembrane space]

8. 1.10.2.2-RXN:Ubiquinol--cytochrome c reductase
   2 H+ [mitochondrion] + 2 Cytochromes C Oxidized [mitochondrion innermembrane interacting with cristal space] + UBIQUINOL [mitochondrion innermembrane interacting with cristal space] -> 2 Cytochromes C Reduced [mitochondrion innermembrane interacting with cristal space] + UBIQUINONE [mitochondrion innermembrane interacting with cristal space] + 4 H+ [mitochondrial intermembrane space]

Subsystem: aerobicrespiration--electrondonorII